One subsystem of iCN718 strain model 470.1869, a genome-scale metabolic model of Acinetobacter baumannii strain 470.1869: 14 reactions and 13 genes.

1. GTP cyclohydrolase I, EC 3.5.4.16
   GTP C10H12N5O14P3 + H2O => 2-Amino-4-hydroxy-6-(erythro-1,2,3-trihydroxypropyl)dihydropteridine triphosphate + Formate + H+  (cytosol)
   Genes: ABAYE1113

2. 6-pyruvoyltetrahydropterin synthase, EC 4.2.3.12
   2-Amino-4-hydroxy-6-(erythro-1,2,3-trihydroxypropyl)dihydropteridine triphosphate => 6-Pyruvoyl-5,6,7,8-tetrahydropterin + Inorganic triphosphate  (cytosol)
   Genes: ABAYE2067

3. Alkaline phosphatase  Dihydroneopterin, EC 3.1.3.1
   2-Amino-4-hydroxy-6-(erythro-1,2,3-trihydroxypropyl)dihydropteridine triphosphate + 3 H2O <=> Dihydroneopterin + 2 H+ + 3 Phosphate  (cytosol)
   Genes: ABAYE0811

4. Dihydroneopterin aldolase
   Dihydroneopterin <=> 2 Amino 4 hydroxy 6 hydroxymethyl 7 8 dihydropteridine C7H9N5O2 + Glycolaldehyde  (cytosol)
   Genes: ABAYE1417

5. 2-amino-4-hydroxy-6-hydroxymethyldihydropteridine diphosphokinase
   2 Amino 4 hydroxy 6 hydroxymethyl 7 8 dihydropteridine C7H9N5O2 + ATP C10H12N5O13P3 => 2 Amino 4 hydroxy 6 hydroxymethyl 7 8 dihydropteridine diphosphate C7H8N5O8P2 + AMP C10H12N5O7P + H+  (cytosol)
   Genes: ABAYE1418 or ABAYE3176

6. DHPSSS
   2 Amino 4 hydroxy 6 hydroxymethyl 7 8 dihydropteridine diphosphate C7H8N5O8P2 + 4-Aminobenzoate => Dihydropteroate  (cytosol)
   Genes: ABAYE0807

7. Dihydrofolate synthase, EC 6.3.2.12, 6.3.2.17
   ATP C10H12N5O13P3 + Dihydropteroate + L-Glutamate => ADP C10H12N5O10P2 + 7,8-Dihydrofolate + H+ + Phosphate  (cytosol)
   Genes: ABAYE0615

8. Dihydropteroate synthase
   2 Amino 4 hydroxy 6 hydroxymethyl 7 8 dihydropteridine C7H9N5O2 + 4-Aminobenzoate => Dihydropteroate + H2O  (cytosol)
   Genes: ABAYE0807

9. Dihydroneopterin monophosphate dephosphorylase, EC 3.6.1, 3.6.1.-
   Dihydroneopterin monophosphate + H2O => Dihydroneopterin + Phosphate  (cytosol)
   Genes: ABAYE3429

10. 4-amino-4-deoxychorismate synthase, EC 2.6.1.85
   Chorismate + L-Glutamine => 4-amino-4-deoxychorismate + L-Glutamate  (cytosol)
   Genes: ABAYE0931

11. 4-aminobenzoate synthase, EC 4.1.3.38
   4-amino-4-deoxychorismate => 4-Aminobenzoate + H+ + Pyruvate  (cytosol)
   Genes: ABAYE3129

12. Dihydrofolate:NAD+ oxidoreductase, EC 1.5.1.3
   Folate + H+ + NADH => 7,8-Dihydrofolate + NAD+  (cytosol)
   Genes: ABAYE3315 or ABAYE3644

13. 5,6,7,8-Tetrahydrofolate:NAD+ oxidoreductase, EC 1.5.1.3
   Folate + 2 H+ + 2 NADH => 2 NAD+ + 5,6,7,8-Tetrahydrofolate  (cytosol)
   Genes: ABAYE3315 or ABAYE3644

14. 5,6,7,8-Tetrahydrofolate:NADP+ oxidoreductase, EC 1.5.1.3
   Folate + 2 H+ + 2 NADPH => 2 NADP+ + 5,6,7,8-Tetrahydrofolate  (cytosol)
   Genes: ABAYE3315 or ABAYE3644

Subsystem: Folate biosynthesis